# Cardiolipin Biosynthesis CL(10:0/i-17:0/i-22:0/i-22:0) (PW183749)

Organism: Homo sapiens
Category: Metabolic

## Summary
Cardiolipin (CL) is an important component of the inner mitochondrial membrane where it constitutes about 20% of the total lipid composition. It is essential for the optimal function of numerous enzymes that are involved in mitochondrial energy metabolism (Wikipedia). Cardiolipin biosynthesis occurs mainly in the mitochondria, but there also exists an alternative synthesis route for CDP-diacylglycerol that takes place in the endoplasmic reticulum. This second route may supplement this pathway. All membrane-localized enzymes are coloured dark green in the image. First, dihydroxyacetone phosphate (or glycerone phosphate) from glycolysis is used by the cytosolic enzyme glycerol-3-phosphate dehydrogenase [NAD(+)] to synthesize sn-glycerol 3-phosphate. Second, the mitochondrial outer membrane enzyme glycerol-3-phosphate acyltransferase esterifies an acyl-group to the sn-1 position of sn-glycerol 3-phosphate to form 1-acyl-sn-glycerol 3-phosphate (lysophosphatidic acid or LPA). Third, the enzyme 1-acyl-sn-glycerol-3-phosphate acyltransferase converts LPA into phosphatidic acid (PA or 1,2-diacyl-sn-glycerol 3-phosphate) by esterifying an acyl-group to the sn-2 position of the glycerol backbone. PA is then transferred to the inner mitochondrial membrane to continue cardiolipin synthesis. Fourth, magnesium-dependent phosphatidate cytidylyltransferase catalyzes the conversion of PA into CDP-diacylglycerol. Fifth, CDP-diacylglycerol--glycerol-3-phosphate 3-phosphatidyltransferase synthesizes phosphatidylglycerophosphate (PGP). Sixth, phosphatidylglycerophosphatase and protein-tyrosine phosphatase dephosphorylates PGP to form phosphatidylglycerol (PG). Last, cardiolipin synthase catalyzes the synthesis of cardiolipin by transferring a phosphatidyl group from a second CDP-diacylglycerol to PG. It requires a divalent metal cation cofactor.

## Proteins
Glycerol-3-phosphate dehydrogenase [NAD(+)], cytoplasmic (GPD1, P21695); 1-Acyl-sn-glycerol-3-phosphate acyltransferase epsilon (AGPAT5, Q9NUQ2); Phosphatidate cytidylyltransferase 2 (CDS2, O95674); CDP-diacylglycerol--glycerol-3-phosphate 3-phosphatidyltransferase, mitochondrial (PGS1, Q32NB8); Phosphatidylglycerophosphatase and protein-tyrosine phosphatase 1 (PTPMT1, Q8WUK0); Cardiolipin synthase (CRLS1, Q9UJA2); Glycerol-3-phosphate acyltransferase

## Genes in the diagram
GPAM

## Metabolites
CDP-DG(i-22:0/i-22:0); Coenzyme A; Cytidine monophosphate; Cytidine triphosphate; Decanoyl-CoA; Dihydroxyacetone phosphate; Glycerol 3-phosphate; Hydrogen Ion; Isoheptadecanoyl-CoA; LysoPA(10:0/0:0); NAD; NADH; PA(10:0/i-17:0); PG(16:0/16:0); Phosphate; Pyrophosphate; Water

## Reactions among these elements
1. Dihydroxyacetone phosphate + NADH => Glycerol 3-phosphate + NAD; catalyst: Glycerol-3-phosphate dehydrogenase [NAD(+)], cytoplasmic (GPD1)
2. Decanoyl-CoA + Glycerol 3-phosphate => Coenzyme A + LysoPA(10:0/0:0); catalyst: Glycerol-3-phosphate acyltransferase (GPAM), glycerol-3-phosphate acyltransferase
3. LysoPA(10:0/0:0) + Isoheptadecanoyl-CoA => Coenzyme A + PA(10:0/i-17:0); catalyst: 1-Acyl-sn-glycerol-3-phosphate acyltransferase epsilon

## References
PMID 16678169, PMID 21173190, PMID 22409430, PMID 18238778